One subsystem of Generated by homology with MetaCyc database (JunGeng/Microbiota-D3), a genome-scale metabolic model of Acidaminococcus intestini: 4 reactions and 5 genes.

1. 3-dehydroquinate dehydratase, EC 4.2.1.10
   3-dehydroquinate ⇌ 3-dehydroshikimate + H2O  (system)
   Genes: aroD

2. shikimate 5-dehydrogenase;shikimate dehydrogenase, EC 1.1.1.25
   3-dehydroshikimate + NADPH + H+ → NADP+ + shikimate  (system)
   Genes: NQ562_RS01420 or NQ562_RS01440

3. 5-enolpyruvoylshikimate-3-phosphate synthase;3-phosphoshikimate 1-carboxyvinyltransferase, EC 2.5.1.19
   phosphoenolpyruvate + shikimate 3-phosphate ⇌ 5-enolpyruvoyl-shikimate 3-phosphate + phosphate  (system)
   Genes: aroA

4. chorismate synthase, EC 4.2.3.5
   5-enolpyruvoyl-shikimate 3-phosphate → chorismate + phosphate  (system)
   Genes: aroC

Subsystem: chorismate biosynthesis from 3-dehydroquinate